# Cardiolipin Biosynthesis CL(a-13:0/a-21:0/i-19:0/i-12:0)[rac] (SMP0369580)

Organism: Homo sapiens
Category: Metabolite Pathway / Metabolic

## Summary
Cardiolipin (CL) is an important component of the inner mitochondrial membrane where it constitutes about 20% of the total lipid composition. It is essential for the optimal function of numerous enzymes that are involved in mitochondrial energy metabolism (Wikipedia). Cardiolipin biosynthesis occurs mainly in the mitochondria, but there also exists an alternative synthesis route for CDP-diacylglycerol that takes place in the endoplasmic reticulum. This second route may supplement this pathway. All membrane-localized enzymes are coloured dark green in the image. First, dihydroxyacetone phosphate (or glycerone phosphate) from glycolysis is used by the cytosolic enzyme glycerol-3-phosphate dehydrogenase [NAD(+)] to synthesize sn-glycerol 3-phosphate. Second, the mitochondrial outer membrane enzyme glycerol-3-phosphate acyltransferase esterifies an acyl-group to the sn-1 position of sn-glycerol 3-phosphate to form 1-acyl-sn-glycerol 3-phosphate (lysophosphatidic acid or LPA). Third, the enzyme 1-acyl-sn-glycerol-3-phosphate acyltransferase converts LPA into phosphatidic acid (PA or 1,2-diacyl-sn-glycerol 3-phosphate) by esterifying an acyl-group to the sn-2 position of the glycerol backbone. PA is then transferred to the inner mitochondrial membrane to continue cardiolipin synthesis. Fourth, magnesium-dependent phosphatidate cytidylyltransferase catalyzes the conversion of PA into CDP-diacylglycerol. Fifth, CDP-diacylglycerol--glycerol-3-phosphate 3-phosphatidyltransferase synthesizes phosphatidylglycerophosphate (PGP). Sixth, phosphatidylglycerophosphatase and protein-tyrosine phosphatase dephosphorylates PGP to form phosphatidylglycerol (PG). Last, cardiolipin synthase catalyzes the synthesis of cardiolipin by transferring a phosphatidyl group from a second CDP-diacylglycerol to PG. It requires a divalent metal cation cofactor.

## Reactions among these elements
1. Dihydroxyacetone phosphate + NADH => Glycerol 3-phosphate + NAD; enzyme: Glycerol-3-phosphate dehydrogenase [NAD(+)], cytoplasmic (GPD1)
2. Anteisotridecanoyl-CoA + Glycerol 3-phosphate => Coenzyme A + LysoPA(a-13:0/0:0); enzyme: Glycerol-3-phosphate acyltransferase (GPAM)
3. LysoPA(a-13:0/0:0) + Anteisoheneicosanoyl-CoA => PA(a-13:0/a-21:0) + Coenzyme A; enzyme: 1-Acyl-sn-glycerol-3-phosphate acyltransferase epsilon (AGPAT5)
4. Cytidine triphosphate + PA(a-13:0/a-21:0) => Pyrophosphate + CDP-DG(a-13:0/a-21:0); enzyme: Phosphatidate cytidylyltransferase 2 (CDS2)
5. CDP-DG(a-13:0/a-21:0) + Glycerol 3-phosphate => PGP(a-13:0/a-21:0) + Cytidine monophosphate; enzyme: CDP-diacylglycerol--glycerol-3-phosphate 3-phosphatidyltransferase, mitochondrial (PGS1)

## Proteins
Glycerol-3-phosphate dehydrogenase [NAD(+)], cytoplasmic (GPD1, P21695); 1-Acyl-sn-glycerol-3-phosphate acyltransferase epsilon (AGPAT5, Q9NUQ2); Phosphatidate cytidylyltransferase 2 (CDS2, O95674); CDP-diacylglycerol--glycerol-3-phosphate 3-phosphatidyltransferase, mitochondrial (PGS1, Q32NB8); Phosphatidylglycerophosphatase and protein-tyrosine phosphatase 1 (PTPMT1, Q8WUK0); Cardiolipin synthase (CRLS1, Q9UJA2); Glycerol-3-phosphate acyltransferase

## Genes in the diagram
GPAM

## Metabolites
Anteisoheneicosanoyl-CoA; Anteisotridecanoyl-CoA; CDP-DG(a-13:0/a-21:0); CDP-DG(i-19:0/i-12:0); Coenzyme A; Cytidine monophosphate; Cytidine triphosphate; Dihydroxyacetone phosphate; Glycerol 3-phosphate; Hydrogen Ion; LysoPA(a-13:0/0:0); NAD; NADH; PA(a-13:0/a-21:0); PG(16:0/16:0); PGP(a-13:0/a-21:0); Phosphate; Pyrophosphate; Water

## References
PMID 16678169, PMID 21173190, PMID 22409430, PMID 16460752, PMID 24549054, PMID 7772607, PMID 14702039, PMID 17974005